Transport [c, g] in Saccharomyces cerevisiae S288C
Subsystem of The Consensus Genome-Scale Metabolic Model of Yeast (hongzhonglu/digital_cell_course), a genome-scale metabolic model of Saccharomyces cerevisiae S288C. It holds 15 reactions and 3 genes.

- GDP-alpha-D-mannose [cytoplasm] + GMP [Golgi] => GDP-alpha-D-mannose [Golgi] + GMP [cytoplasm]. GDP-mannose antiport, encoded by VRG4 [YGL225W]. PMID 9395539.
- GDP-alpha-D-mannose [cytoplasm] <=> GDP-alpha-D-mannose [Golgi]. GDP-alpha-D-mannose transport, encoded by VRG4 [YGL225W].
- GDP [Golgi] <=> GDP [cytoplasm]. GDP transport, no gene assigned.
- H+ [cytoplasm] <=> H+ [Golgi]. H+ diffusion, no gene assigned.
- H2O [cytoplasm] <=> H2O [Golgi]. water diffusion, no gene assigned.
- ceramide backbone [Golgi] => ceramide backbone [cytoplasm]. ceramide transport, no gene assigned. pseudo-reaction part of the SLIMEr formalism (PR #112); units in mg/gDWh
- inositol phosphomannosylinositol phosphoceramide backbone [Golgi] => inositol phosphomannosylinositol phosphoceramide backbone [cytoplasm]. inositol phosphomannosylinositol phosphoceramide transport, no gene assigned. pseudo-reaction part of the SLIMEr formalism (PR #112); units in mg/gDWh
- inositol-P-ceramide backbone [Golgi] => inositol-P-ceramide backbone [cytoplasm]. inositol-P-ceramide transport, no gene assigned. pseudo-reaction part of the SLIMEr formalism (PR #112); units in mg/gDWh
- mannosylinositol phosphorylceramide backbone [Golgi] => mannosylinositol phosphorylceramide backbone [cytoplasm]. mannosylinositol phosphorylceramide transport, no gene assigned. pseudo-reaction part of the SLIMEr formalism (PR #112); units in mg/gDWh
- H2O [Golgi] + Ca(2+) [cytoplasm] + ATP [Golgi] => H+ [Golgi] + phosphate [Golgi] + Ca(2+) [Golgi] + ADP [Golgi]. Calcium-transporting ATPase 2 (EC 3.6.3.8) (Golgi Ca(2+)-ATPase), encoded by PMR1 [YGL167C]. added after new annotation (PR #142)
- chloride [Golgi] <=> chloride [cytoplasm]. Anion/proton exchange transporter GEF1 (CLC protein GEF1) (ClC-A) (ClC-Y1) (Voltage-gated chloride channel) [Cleaved into: GEF1 N-terminal; GEF1 C-terminal], encoded by GEF1 [YJR040W]. added after new annotation (PR #142)
- phosphate [cytoplasm] <=> phosphate [Golgi]. phosphate transport, no gene assigned. added after Gapfilling (PR #185); rhea:32823; unknown transporter
- UDP [cytoplasm] <=> UDP [Golgi]. UDP transport, no gene assigned. added after Gapfilling (PR #185); unknown transporter
- UMP [cytoplasm] <=> UMP [Golgi]. UMP transport, no gene assigned. added after Gapfilling (PR #185); rhea:27926; unknown transporter
- UDP-N-acetyl-alpha-D-glucosamine [cytoplasm] <=> UDP-N-acetyl-alpha-D-glucosamine [Golgi]. UDP-N-acetyl-alpha-D-glucosamine transport, no gene assigned. added after Gapfilling (PR #185); seed:rxn09342; unknown transporter